blankName (QuantitativeBiology/ai-hackathon-humangem): Tricarboxylic acid cycle and glyoxylate/dicarboxylate metabolism
Organism: Homo sapiens
34 reactions and 47 genes.

reaction | equation | compartment | EC | gene rule | PMID
(S)-malate:NAD+ oxidoreductase | H+ + NADH + OAA ⇌ malate + NAD+ | mitochondria | 1.1.1.37 | MDH2 | 6625603, 7305925
(S)-malate hydro-lyase (fumarate-forming) | fumarate + H2O ⇌ malate | mitochondria | 4.2.1.2 | FH | 7287666
acetyl-CoA:oxaloacetate C-acetyltransferase (thioester-hydrolysing) | acetyl-CoA + H2O + OAA → citrate + CoA + H+ | mitochondria | 2.3.3.1, 2.3.3.3 | CS | 12549038
citrate hydro-lyase (cis-aconitate-forming) | cis-aconitate + H2O ⇌ citrate | mitochondria | 4.2.1.3 | ACO2 | 15263083, 16511074
acetyl-CoA:oxaloacetate C-acetyltransferase [(pro-S)-carboxymethyl-forming, ADP-phosphorylating] | ATP + citrate + CoA → acetyl-CoA + ADP + OAA + Pi | cytosol | 2.3.3.8 | ACLY | 1371749, 7417478
(S)-malate:NAD+ oxidoreductase | H+ + NADH + OAA ⇌ malate + NAD+ | cytosol | 1.1.1.37 | MDH1 or MDH1B | 6625603, 7305925
(S)-malate hydro-lyase (fumarate-forming) | fumarate + H2O ⇌ malate | cytosol | 4.2.1.2 | FH | 7287666
citrate hydroxymutase | citrate ⇌ isocitrate | cytosol | 4.2.1.3 | ACO1 | 15263083, 16511074
Isocitrate:NADP+ oxidoreductase (decarboxylating) | isocitrate + NADP+ ⇌ AKG + CO2 + NADPH | cytosol | 1.1.1.42 | IDH1 | 10521434, 15173171
D-glycerate:NADP+ 2-oxidoreductase | H+ + hydroxypyruvate + NADPH → glycerate + NADP+ | cytosol | 1.1.1.79, 1.1.1.81 | GRHPR | 2689175, 4835376, 8120891, 9463747
ATP:(R)-glycerate 2-phosphotransferase | ATP + glycerate → 2-phospho-D-glycerate + ADP + H+ | cytosol | - | - | -
isocitrate hydro-lyase (cis-aconitate-forming) | cis-aconitate + H2O ⇌ isocitrate | mitochondria | 4.2.1.3 | ACO2 | 15263083, 16511074
isocitrate:NAD+ oxidoreductase (decarboxylating) | isocitrate + NAD+ → AKG + CO2 + NADH | mitochondria | 1.1.1.41 | IDH3G and IDH3B and IDH3A | -
Isocitrate:NADP+ oxidoreductase (decarboxylating) | isocitrate + NADP+ ⇌ AKG + CO2 + NADPH | mitochondria | 1.1.1.42 | IDH2 | -
MAR04209 | AKG + H+ + thiamin-PP → 3-carboxy-1-hydroxypropyl-ThPP + CO2 | mitochondria | 1.2.4.2 | OGDH or DHTKD1 | 10676873, 3207422, 32160276
MAR06413 | 3-carboxy-1-hydroxypropyl-ThPP + lipoamide → S-succinyldihydrolipoamide + thiamin-PP | mitochondria | 1.2.4.2 | OGDH or DHTKD1 | 10676873, 32160276
succinyl-CoA:enzyme N6-(dihydrolipoyl)lysine S-succinyltransferase | CoA + S-succinyldihydrolipoamide ⇌ dihydrolipoamide + succinyl-CoA | mitochondria | 2.3.1.61 | DLST | 8076640, 9620315, 32160276
succinyl-CoA:acetoacetate CoA-transferase | acetoacetate + succinyl-CoA → acetoacetyl-CoA + succinate | mitochondria | 2.8.3.5 | OXCT1 or OXCT2 | 8751852
Succinate:CoA ligase (GDP-forming) | CoA + GTP + succinate ⇌ GDP + Pi + succinyl-CoA | mitochondria | 6.2.1.4 | (SUCLG1 and SUCLG2) or (SUCLA2 and SUCLG1) | 2943604, 3422742, 3956747, 9765291
Succinate:CoA ligase (ADP-forming) | ADP + Pi + succinyl-CoA ⇌ ATP + CoA + succinate | mitochondria | 6.2.1.5 | (SUCLG1 and SUCLG2) or (SUCLA2 and SUCLG1) | 2943604, 3956747, 9765291
succinate:quinone oxidoreductase | fumarate + ubiquinol ⇌ succinate + ubiquinone | mitochondria | 1.3.5.1 | SDHA and SDHB and SDHC and SDHD | 2843227
glycolate:oxygen 2-oxidoreductase | FAD + glycolate → FADH2 + glyoxalate | peroxisome | 1.1.3.15 | HAO1 or HAO2 | -
Glyoxylate:oxygen oxidoreductase | FAD + glyoxalate + H2O → FADH2 + H+ + oxalate | peroxisome | 1.1.3.15 | HAO1 or HAO2 | -
MAR08772 | ATP + D-xylulose → ADP + D-xylulose-1-phosphate + H+ | cytosol | 2.7.1.3 | KHK | -
L-xylulose 1-phosphate glycolaldehyde-lyase (glycerone-phosphate-forming) | D-xylulose-1-phosphate ⇌ DHAP + glycolaldehyde | cytosol | 4.1.2.13 | ALDOC or ALDOB or ALDOA | -
glycolaldehyde:NAD+ oxidoreductase | glycolaldehyde + H2O + NAD+ → glycolate + 2 H+ + NADH | cytosol | 1.2.1.4, 1.2.1.5 | ALDH3B1 or ALDH3A2 or ALDH3A1 or ALDH3B2 or ALDH9A1 or ALDH7A1 or ALDH1A3 | -
hydroxypyruvate carboxy-lyase (glycolaldehyde-forming) | H+ + hydroxypyruvate → CO2 + glycolaldehyde | cytosol | - | - | -
hydroxypyruvate carboxy-lyase (glycolaldehyde-forming) | H+ + hydroxypyruvate → CO2 + glycolaldehyde | mitochondria | - | - | -
glycolaldehyde:NAD+ oxidoreductase | glycolaldehyde + H2O + NAD+ → glycolate + 2 H+ + NADH | mitochondria | 1.2.1.3 | ALDH3A2 or ALDH2 or ALDH1B1 or ALDH9A1 or ALDH7A1 | -
glycolate:NADP+ oxidoreductase | glyoxalate + H+ + NADPH → glycolate + NADP+ | mitochondria | - | GRHPR | -
MAR08780 | glyoxalate + H2O + NAD+ → 2 H+ + NADH + oxalate | cytosol | 1.1.1.27 | LDHB or LDHC or LDHAL6A or LDHD or LDHAL6B | -
D-Glycerate:NAD+ 2-oxidoreductase | H+ + hydroxypyruvate + NADH → glycerate + NAD+ | cytosol | 1.1.1.79, 1.1.1.81 | GRHPR | -
Hydroxypyruvate Reductase (NADH) | 3 H+ + 2 hydroxypyruvate + NADH → NAD+ + 2 (S)-Glycerate | cytosol | 1.1.1.27 | LDHB or LDHA or LDHC or LDHAL6A or LDHD or LDHAL6B | 14635115, 5635456
Malate Dehydrogenase, Peroxisomal | NAD+ + malate ⇌ H+ + NADH + OAA | peroxisome | - | - | 17173541